Arginine biosynthesis - Leptospirillum ferriphilum YSK
KEGG pathway lfp00220
Organism: Leptospirillum ferriphilum YSK (Prokaryotes > Bacteria > Nitrospirota > Leptospirillum)
Projected from a reference pathway through KEGG orthologs, so not all of it need apply to this organism.
Class: Metabolism > Amino acid metabolism

## Ornithine biosynthesis, glutamate => ornithine (module M00028, complete in this genome)
(1) L-Glutamate => N-Acetyl-L-glutamate. Acetyl-CoA + L-Glutamate <=> CoA + N-Acetyl-L-glutamate (R00259, EC 2.3.1.1). Catalysed by glutamate N-acetyltransferase / amino-acid N-acetyltransferase: Y981_12230; amino-acid N-acetyltransferase: Y981_10835.
(2) N-Acetyl-L-glutamate => N-Acetyl-L-glutamate 5-phosphate. ATP + N-Acetyl-L-glutamate <=> ADP + N-Acetyl-L-glutamate 5-phosphate (R02649, EC 2.7.2.8). Catalysed by acetylglutamate kinase: Y981_01535.
(3) N-Acetyl-L-glutamate 5-phosphate => N-Acetyl-L-glutamate 5-semialdehyde. N-Acetyl-L-glutamate 5-semialdehyde + Orthophosphate + NADP+ <=> N-Acetyl-L-glutamate 5-phosphate + NADPH + H+ (R03443, EC 1.2.1.38). Catalysed by N-acetyl-gamma-glutamyl-phosphate reductase: Y981_12235.
(4) N-Acetyl-L-glutamate 5-semialdehyde => N-Acetylornithine. N-Acetylornithine + 2-Oxoglutarate <=> N-Acetyl-L-glutamate 5-semialdehyde + L-Glutamate (R02283, EC 2.6.1.11). Catalysed by acetylornithine/N-succinyldiaminopimelate aminotransferase: Y981_12060.
(5) N-Acetylornithine <=> L-Ornithine. N-Acetylornithine + L-Glutamate <=> L-Ornithine + N-Acetyl-L-glutamate (R02282, EC 2.3.1.35). Catalysed by glutamate N-acetyltransferase / amino-acid N-acetyltransferase: Y981_12230.

## Arginine biosynthesis, ornithine => arginine (module M00844, complete in this genome)
(1) Carbamoyl phosphate + L-Ornithine => L-Citrulline. Carbamoyl phosphate + L-Ornithine <=> Orthophosphate + L-Citrulline (R01398, EC 2.1.3.3). Catalysed by ornithine carbamoyltransferase: Y981_12055.
(2) L-Citrulline + L-Aspartate => N-(L-Arginino)succinate. ATP + L-Citrulline + L-Aspartate <=> AMP + Diphosphate + N-(L-Arginino)succinate (R01954, EC 6.3.4.5). Catalysed by argininosuccinate synthase: Y981_12050.
(3) N-(L-Arginino)succinate => L-Arginine + Fumarate. N-(L-Arginino)succinate <=> Fumarate + L-Arginine (R01086, EC 4.3.2.1). Catalysed by argininosuccinate lyase: Y981_12045.

## Ornithine-ammonia cycle (module M00978, partly present)
(1) Ammonia => L-Glutamine. ATP + L-Glutamate + Ammonia <=> ADP + Orthophosphate + L-Glutamine (R00253, EC 6.3.1.2). Catalysed by glutamine synthetase: Y981_09645.
(2) L-Glutamine => Carbamoyl phosphate. 2 ATP + L-Glutamine + HCO3- + H2O <=> 2 ADP + Orthophosphate + L-Glutamate + Carbamoyl phosphate (R00575, EC 6.3.5.5). Catalysed by carbamoyl-phosphate synthase large subunit: carB (Y981_09710); carbamoyl-phosphate synthase small subunit: Y981_09720.
(3) Carbamoyl phosphate => L-Citrulline. Reaction R01398 (Y981_12055), as in step 1 of module M00844.
(4) L-Citrulline => N-(L-Arginino)succinate. Reaction R01954 (Y981_12050), as in step 2 of module M00844.
(5) N-(L-Arginino)succinate => L-Arginine. Reaction R01086 (Y981_12045), as in step 3 of module M00844.
(6) L-Arginine => CO2 + Ammonia. Reaction R13308. No gene is listed for this step.

## Further reactions
L-Glutamine => Ammonia. L-Glutamine + H2O <=> L-Glutamate + Ammonia (R00256, EC 3.5.1.2, 6.3.5.5). Catalysed by carbamoyl-phosphate synthase large subunit: carB; carbamoyl-phosphate synthase small subunit: Y981_09720; phosphoribosylformylglycinamidine synthase subunit PurQ / glutaminase: Y981_07770.
2-Oxoglutarate => L-Glutamate. L-Aspartate + 2-Oxoglutarate <=> Oxaloacetate + L-Glutamate (R00355, EC 2.6.1.1). Catalysed by aspartate aminotransferase: Y981_06145.

## Modules complete in this genome
Ornithine biosynthesis, glutamate => ornithine (M00028)
Arginine biosynthesis, ornithine => arginine (M00844)
